iYL1228 strain model iKP_SF1197: Tyrosine, Tryptophan, and Phenylalanine Metabolism
Organism: Klebsiella pneumoniae strain iKP_SF1197
21 reactions and 25 genes.

- D-Erythrose 4-phosphate + H2O + Phosphoenolpyruvate => 2-Dehydro-3-deoxy-D-arabino-heptonate 7-phosphate + Phosphate in the cytosol. 3-deoxy-D-arabino-heptulosonate 7-phosphate synthetase (EC 2.5.1.54), encoded by KPSF_03645 or KPSF_01257 or KPSF_01900.
- 2-Dehydro-3-deoxy-D-arabino-heptonate 7-phosphate => 3-Dehydroquinate + Phosphate in the cytosol. 3-dehydroquinate synthase (EC 4.2.3.4), encoded by KPSF_03600.
- 3-Dehydroquinate => 3-Dehydroshikimate + H2O in the cytosol. 3-dehydroquinate dehydratase, irreversible (EC 4.2.1.10), encoded by KPSF_00175.
- 3-Dehydroshikimate + H+ + NADPH <=> NADP+ + Shikimate in the cytosol. Shikimate dehydrogenase (EC 1.1.1.25, 1.1.1.282), encoded by KPSF_05201 or KPSF_00177.
- ATP C10H12N5O13P3 + Shikimate => ADP C10H12N5O10P2 + H+ + Shikimate 5-phosphate in the cytosol. Shikimate kinase (EC 2.7.1.71), encoded by KPSF_03599 or KPSF_01041.
- Phosphoenolpyruvate + Shikimate 5-phosphate <=> 5-O-(1-Carboxyvinyl)-3-phosphoshikimate + Phosphate in the cytosol. 3-phosphoshikimate 1-carboxyvinyltransferase (EC 2.5.1.19), encoded by KPSF_02727.
- 5-O-(1-Carboxyvinyl)-3-phosphoshikimate => Chorismate + Phosphate in the cytosol. Chorismate synthase (EC 4.2.3.5), encoded by KPSF_00900.
- Chorismate + L-Glutamine => Anthranilate + L-Glutamate + H+ + Pyruvate in the cytosol. Anthranilate synthase (EC 4.1.3.27), encoded by KPSF_02465 and KPSF_02464.
- Acetyl-CoA + Anthranilate => N-Acetylanthranilate + CoA in the cytosol. Acetyl-CoA:anthranilate acetyltransferase, encoded by KPSF_00548.
- Anthranilate + 5-Phospho-alpha-D-ribose 1-diphosphate => Diphosphate + N-(5-Phospho-D-ribosyl)anthranilate in the cytosol. Anthranilate phosphoribosyltransferase (EC 2.4.2.18), encoded by KPSF_02465.
- N-(5-Phospho-D-ribosyl)anthranilate => 1-(2-Carboxyphenylamino)-1-deoxy-D-ribulose 5-phosphate in the cytosol. Phosphoribosylanthranilate isomerase (irreversible) (EC 5.3.1.24), encoded by KPSF_02466.
- 1-(2-Carboxyphenylamino)-1-deoxy-D-ribulose 5-phosphate + H+ => C'-(3-Indolyl)-glycerol 3-phosphate + CO2 + H2O in the cytosol. Indole-3-glycerol-phosphate synthase (EC 4.1.1.48), encoded by KPSF_02466.
- C'-(3-Indolyl)-glycerol 3-phosphate + L-Serine => Glyceraldehyde 3-phosphate + H2O + L-Tryptophan in the cytosol. Tryptophan synthase (indoleglycerol phosphate) (EC 4.2.1.20), encoded by KPSF_02467 and KPSF_02468.
- C'-(3-Indolyl)-glycerol 3-phosphate => Glyceraldehyde 3-phosphate + Indole in the cytosol. Tryptophan synthase (indoleglycerol phosphate) (EC 4.1.2.8, 4.2.1.20), encoded by KPSF_02467 and KPSF_02468.
- Indole + L-Serine => H2O + L-Tryptophan in the cytosol. Tryptophan synthase (indole) (EC 4.2.1.122, 4.2.1.20), encoded by KPSF_02467 and KPSF_02468.
- 2-Oxoglutarate + L-Phenylalanine <=> L-Glutamate + Phenylpyruvate in the cytosol. Phenylalanine transaminase (EC 2.6.1.1, 2.6.1.5, 2.6.1.57), encoded by KPSF_01373 or KPSF_02707 or KPSF_03081 or KPSF_03976 or KPSF_04091.
- 2-Oxoglutarate + L-Tyrosine <=> 3-(4-Hydroxyphenyl)pyruvate + L-Glutamate in the cytosol. Tyrosine transaminase (EC 2.6.1.1, 2.6.1.5, 2.6.1.57), encoded by KPSF_03081 or KPSF_03976 or KPSF_01373 or KPSF_02707.
- Chorismate => Prephenate in the cytosol. Chorismate mutase (EC 5.4.99.5), encoded by KPSF_03642 or KPSF_03644.
- NAD+ + Prephenate => 3-(4-Hydroxyphenyl)pyruvate + CO2 + NADH in the cytosol. Prephenate dehydrogenase (EC 1.3.1.12), encoded by KPSF_03644.
- H+ + Prephenate => CO2 + H2O + Phenylpyruvate in the cytosol. Prephenate dehydratase (EC 4.2.1.51, 4.2.1.91), encoded by KPSF_03642.
- H2O + Phosphotyrosine => Phosphate + L-Tyrosine in the periplasm. Phospho-L-tyrosine phosphatase (periplasmic), encoded by KPSF_03977.

Genes: KPSF_00548, KPSF_02465, KPSF_02464, KPSF_03642, KPSF_03644, KPSF_00900, KPSF_03645, KPSF_01257, KPSF_01900, KPSF_03600, KPSF_00175, KPSF_02466, KPSF_01373, KPSF_02707, KPSF_03081, KPSF_03976, KPSF_04091, KPSF_02727, KPSF_05201, KPSF_00177, KPSF_03599, KPSF_01041, KPSF_02467, KPSF_02468, KPSF_03977